One subsystem of Faecalibacterium_SEED_model (itsamit/Type-2-diabetes), a genome-scale metabolic model of an organism or community that the file does not name: 11 reactions and 10 genes.
The model file names no subsystems; reactions are grouped by the subsystem or pathway that their identifiers have in BiGG, VMH, KEGG or MetaCyc, so a group may be only a fragment of its pathway.

- CoA + apo-ACP ⇌ Adenosine 3-5-bisphosphate + ACP in the cytosol_0. CoA:apo-[acyl-carrier-protein] pantetheinephosphotransferase (EC 2.7.8.-, 2.7.8.7), encoded by fig|6666666.1102738.peg.3059.
- ATP + PAN ⇌ ADP + H+ + 4-phosphopantothenate in the cytosol_0. ATP:pantothenate 4'-phosphotransferase (EC 2.7.1.33), encoded by fig|6666666.1102738.peg.2530 or fig|6666666.1102738.peg.2565.
- CTP + L-Cysteine + 4-phosphopantothenate → PPi + CMP + 2 H+ + (R)-4'-Phosphopantothenoyl-L-cysteine in the cytosol_0. 4 Phosphopantothenate L cysteine ligase (EC 6.3.2.5), encoded by fig|6666666.1102738.peg.2566.
- H+ + (R)-4'-Phosphopantothenoyl-L-cysteine → CO2 + Phosphopantetheine in the cytosol_0. N-[(R)-4'-Phosphopantothenoyl]-L-cysteine carboxy-lyase (EC 4.1.1.36), encoded by (fig|6666666.1102738.peg.2566) and (fig|6666666.1102738.peg.2566).
- ATP + Phosphopantetheine ⇌ PPi + Dephospho-CoA in the cytosol_0. ATP:pantetheine-4'-phosphate adenylyltransferase (EC 2.7.7.3), encoded by fig|6666666.1102738.peg.320.
- ATP + Dephospho-CoA → H+ + CoA + ADP in the cytosol_0. ATP:dephospho-CoA 3'-phosphotransferase (EC 2.7.1.24), encoded by unknown gene.
- ATP + L-Cysteine + 4-phosphopantothenate → PPi + AMP + 2 H+ + (R)-4'-Phosphopantothenoyl-L-cysteine in the cytosol_0. 4 Phosphopantothenate L cysteine ligase (EC 6.3.2.5, 6.3.2.51), encoded by fig|6666666.1102738.peg.2566.
- NADP + Pantoate ⇌ NADPH + H+ + 2-Dehydropantoate in the cytosol_0. Pantoate NADP plus 2 oxidoreductase (EC 1.1.1.169), encoded by fig|6666666.1102738.peg.738 or fig|6666666.1102738.peg.2120 or fig|6666666.1102738.peg.738 or fig|6666666.1102738.peg.2120.
- H2O + 3-Methyl-2-oxobutanoate + 5-10-Methylenetetrahydrofolate ⇌ Tetrahydrofolate + 2-Dehydropantoate in the cytosol_0. 5 10 Methylenetetrahydrofolate 3 methyl 2 oxobutanoate hydroxymethyltransferase (EC 2.1.2.11), encoded by fig|6666666.1102738.peg.2186.
- NADPH + H+ + ALCTT → NADP + 2,3-Dihydroxy-isovalerate in the cytosol_0. 2,3-Dihydroxy-3-methylbutanoate:NADP+ oxidoreductase (isomerizing) (EC 1.1.1.86), encoded by unknown gene.
- 2,3-Dihydroxy-isovalerate → H2O + 3-Methyl-2-oxobutanoate in the cytosol_0. 2,3-Dihydroxy-3-methylbutanoate hydro-lyase (EC 4.2.1.9), encoded by fig|6666666.1102738.peg.2487 or fig|6666666.1102738.peg.2946.

Genes: fig|6666666.1102738.peg.2566, fig|6666666.1102738.peg.2487, fig|6666666.1102738.peg.2946, fig|6666666.1102738.peg.320, fig|6666666.1102738.peg.3059, fig|6666666.1102738.peg.2530, fig|6666666.1102738.peg.2565, fig|6666666.1102738.peg.738, fig|6666666.1102738.peg.2120, fig|6666666.1102738.peg.2186

Subsystem: Pantothenate and CoA biosynthesis